One subsystem of AGORA2 Acinetobacter baumannii Ab33333, a genome-scale metabolic model of Acinetobacter baumannii Ab33333, version 2.01: 30 reactions and 11 genes.

reaction | equation | compartment | EC | gene rule | PMID
3-deoxy-D-manno-octulosonic-acid 8-phosphate synthease, reversible | D-Arabinose 5-phosphate + H2O + Phosphoenolpyruvate <=> 3-Deoxy-D-manno-octulosonate 8-phosphate + phosphate | cytosol | 2.5.1.55 | W9K_RS12030 | -
3-deoxy-manno-octulosonate-8-phosphatase | H2O + 3-Deoxy-D-manno-octulosonate 8-phosphate => 3-Deoxy-D-manno-2-octulosonate + phosphate | cytosol | 3.1.3.45 | W9K_RS15690 | -
3-deoxy-manno-octulosonate cytidylyltransferase | CTP + 3-Deoxy-D-manno-2-octulosonate => CMP-3-deoxy-D-manno-octulosonate + Diphosphate | cytosol | 2.7.7.38 | W9K_RS13880 | -
3-deoxy-D-manno-octulosonic acid transferase | CMP-3-deoxy-D-manno-octulosonate + KDO-lipid IV(A) <=> CMP + H+ + KDO(2)-lipid IV(A) | cytosol | 2.4.99.13 | - | -
Endotoxin Synthesis (lauroyl transferase) | Dodecanoyl-ACP (n-C12:0ACP) + KDO(2)-lipid IV(A) => acyl carrier protein + KDO(2)-lipid IV(A) with laurate | cytosol | 2.3.1.- | W9K_RS08385 or W9K_RS15600 or W9K_RS19735 | -
Endotoxin Synthesis (myristoyl transferase) | KDO(2)-lipid IV(A) with laurate + Myristoyl-ACP (n-C14:0ACP) => acyl carrier protein + KDO(2)-lipid (A) | cytosol | 2.3.1.- | - | -
heptosyltransferase I (LPS core synthesis) | ADP-L-glycero-D-manno-heptose + KDO(2)-lipid (A) => ADP + H+ + heptosyl-kdo2-lipidA | cytosol | 2.4.1.- | - | -
heptosyltransferase II (LPS core synthesis) | ADP-L-glycero-D-manno-heptose + heptosyl-kdo2-lipidA => ADP + H+ + heptosyl-heptosyl-kdo2-lipidA | cytosol | 2.4.1.- | - | -
LPS heptose kinase I (LPS core synthesis) | ATP + heptosyl-heptosyl-kdo2-lipidA => ADP + H+ + phospho-heptosyl-heptosyl-kdo2-lipidA | cytosol | 2.7.1.166 | - | -
heptosyltransferase III (LPS core synthesis) | ADP-L-glycero-D-manno-heptose + phospho-heptosyl-heptosyl-kdo2-lipidA => ADP + H+ + heptosyl-phospho-heptosyl-heptosyl-kdo2-lipidA | cytosol | 2.4.1.- | - | -
LPS heptose kinase II (LPS core synthesis) | ATP + heptosyl-phospho-heptosyl-heptosyl-kdo2-lipidA => ADP + H+ + phospho-heptosyl-phospho-heptosyl-heptosyl-kdo2-lipidA | cytosol | 2.7.1.167 | - | -
3-deoxy-D-manno-octulosonic acid transferase III (LPS core biosynthesis) | CMP-3-deoxy-D-manno-octulosonate + phospho-heptosyl-phospho-heptosyl-heptosyl-kdo2-lipidA => CMP + H+ + kdo-phospho-heptosyl-phospho-heptosyl-heptosyl-kdo2-lipidA | cytosol | 2.4.99.12 | - | -
rhamnosyltransferase I (LPS core biosynthesis) | dTDP-L-rhamnose + kdo-phospho-heptosyl-phospho-heptosyl-heptosyl-kdo2-lipidA => dTDP + H+ + inner core oligosaccharide lipid A (E coli) | cytosol | 2.4.1.- | - | -
glucosyltransferase I (LPS core synthesis) | inner core oligosaccharide lipid A (E coli) + UDPglucose => glucosyl-inner core oligosaccharide lipid A + H+ + UDP | cytosol | 2.4.1.- | - | -
galactosyltransferase I (LPS core synthesis) | glucosyl-inner core oligosaccharide lipid A + UDPglucose => galactosyl-glucosyl-inner core oligosaccharide lipid A + H+ + UDP | cytosol | 2.4.1.- | - | -
glucosyltransferase II (LPS core synthesis) | galactosyl-glucosyl-inner core oligosaccharide lipid A + UDPglucose => glucosyl-galactosyl-glucosyl-inner core oligosaccharide lipid A + H+ + UDP | cytosol | 2.4.1.- | - | -
glucosyltransferase III (LPS core synthesis) | glucosyl-galactosyl-glucosyl-inner core oligosaccharide lipid A + UDPglucose => glucosyl-glucosyl-galactosyl-glucosyl-inner core oligosaccharide lipid A + H+ + UDP | cytosol | 2.4.1.- | - | -
heptosyltransferase IV (LPS core synthesis) | ADP-L-glycero-D-manno-heptose + glucosyl-glucosyl-galactosyl-glucosyl-inner core oligosaccharide lipid A => ADP + core oligosaccharide lipid A + H+ | cytosol | 2.4.1.56 | - | -
3-deoxy-D-manno-octulosonic acid transferase | CMP-3-deoxy-D-manno-octulosonate + 2,3,23-Tetrakis(beta-hydroxymyristoyl)-D-glucosaminyl-1,6-beta-D-glucosamine 1,4-bisphosphate => CMP + H+ + KDO-lipid IV(A) | cytosol | 2.4.99.12 | - | -
sedoheptulose 7-phosphate isomerase (reversible) | Sedoheptulose 7-phosphate <=> D-Glycero-D-manno-heptose 7-phosphate | cytosol | 5.3.1.- | - | -
D-glycero-D-manno-heptose 7-phosphate kinase | ATP + D-Glycero-D-manno-heptose 7-phosphate => ADP + D-Glycero-D-manno-heptose 1,7-bisphosphate + H+ | cytosol | 2.7.1.167, 2.7.7.70 | - | -
D-glycero-D-manno-heptose 1,7-bisphosphate phosphatase | D-Glycero-D-manno-heptose 1,7-bisphosphate + H2O => D-Glycero-D-manno-heptose 1-phosphate + phosphate | cytosol | 3.1.3.82, 3.1.3.83 | - | -
D-glycero-D-manno-hepose 1-phosphate adenyltransferase | ATP + D-Glycero-D-manno-heptose 1-phosphate + H+ => ADP-D-glycero-D-manno-heptose + Diphosphate | cytosol | 2.7.1.167, 2.7.7.70 | - | -
ADP-D-glycero-D-manno-heptose epimerase | ADP-D-glycero-D-manno-heptose => ADP-L-glycero-D-manno-heptose | cytosol | 5.1.3.20 | - | -
dTDP-4-dehydrorhamnose reductase, reversible | dTDP-4-dehydro-6-deoxy-L-mannose(2-) + H+ + NADPH <=> dTDP-L-rhamnose + NADP+ | cytosol | 1.1.1.133 | - | -
UDP-3-O-acetylglucosamine deacetylase | H2O + UDP-3-O-(3-hydroxytetradecanoyl)-N-acetylglucosamine => Acetate + UDP-3-O-(3-hydroxytetradecanoyl)-D-glucosamine | cytosol | 3.5.1.108 | W9K_RS04875 | -
UDP-3-O-(3-hydroxymyristoyl)glucosamine acyltransferase | (R)-3-Hydroxytetradecanoyl-[acyl-carrier protein] + UDP-3-O-(3-hydroxytetradecanoyl)-D-glucosamine => acyl carrier protein + H+ + UDP-2,3-bis(3-hydroxytetradecanoyl)glucosamine | cytosol | 2.3.1.191 | W9K_RS11640 | -
Lipid A disaccaride synthase | 2,3-Bis(3-hydroxytetradecanoyl)-beta-D-glucosaminyl 1-phosphate + UDP-2,3-bis(3-hydroxytetradecanoyl)glucosamine => H+ + Lipid A Disaccharide + UDP | cytosol | 2.4.1.182 | W9K_RS13430 | -
Tetraacyldisaccharide 4kinase | ATP + Lipid A Disaccharide => ADP + H+ + 2,3,23-Tetrakis(beta-hydroxymyristoyl)-D-glucosaminyl-1,6-beta-D-glucosamine 1,4-bisphosphate | cytosol | 2.7.1.130 | W9K_RS13885 | -
UDP-sugar hydrolase | H2O + UDP-2,3-bis(3-hydroxytetradecanoyl)glucosamine => 2 H+ + 2,3-Bis(3-hydroxytetradecanoyl)-beta-D-glucosaminyl 1-phosphate + UMP | cytosol | 3.6.1.45 | W9K_RS11045 | -

Genes: W9K_RS08385, W9K_RS15600, W9K_RS19735, W9K_RS13880, W9K_RS15690, W9K_RS12030, W9K_RS13430, W9K_RS13885, W9K_RS11640, W9K_RS04875, W9K_RS11045

Subsystem: Lipopolysaccharide biosynthesis